# One carbon pool by folate - Synechococcus sp. LTW-R
KEGG pathway sylt00670
Organism: Synechococcus sp. LTW-R (Prokaryotes > Bacteria > Cyanobacteriota > Synechococcus)
Derived from the reference map by orthology, which does not show that the pathway is active here.
Only part of this genome's gene assignments is listed here.
Class: Metabolism > Metabolism of cofactors and vitamins

## Reactions
- Tetrahydrofolate <=> 5,10-Methylenetetrahydrofolate. [Protein]-S8-aminomethyldihydrolipoyllysine + Tetrahydrofolate <=> Dihydrolipoylprotein + 5,10-Methylenetetrahydrofolate + Ammonia (R04125, EC 2.1.2.10). Catalysed by glycine cleavage system T protein (aminomethyltransferase): gcvT (H0O22_11060).
- 5,10-Methenyltetrahydrofolate => Folinic acid. Folinic acid <=> 5,10-Methenyltetrahydrofolate + H2O (R02300, EC 2.1.2.10). Catalysed by glycine cleavage system T protein (aminomethyltransferase): gcvT.
- 10-Formyltetrahydrofolate => Tetrahydrofolate. 10-Formyltetrahydrofolate + H2O <=> Formate + Tetrahydrofolate (R00944, EC 3.5.1.10). Catalysed by formyltetrahydrofolate deformylase: purU (H0O22_10765).

## Other genes on the map
- lpdA (H0O22_06735): dihydrolipoyl dehydrogenase [K00382; EC 1.8.1.4]
